output_orthofinder_from_UTI89 (PaulineGHG/aucomana): L-arginine biosynthesis I (via L-ornithine)
Organism: an organism or community that the file does not name
4 reactions and 6 genes.

reaction | equation | compartment | EC | gene rule | PMID
CARBPSYN-RXN: carbamoyl-phosphate synthase | 2 ATP + hydrogencarbonate + L-glutamine + H2O => L-glutamate + carbamoyl phosphate + 2 ADP + phosphate + 2 H+ | cytosol | - | (LF82_0266) or (LF82_0265) | -
ORNCARBAMTRANSFER-RXN: ornithine carbamoyltransferase | L-ornithine + carbamoyl phosphate <=> H+ + L-citrulline + phosphate | cytosol | - | (LF82_0123) or (LF82_715) | -
ARGSUCCINSYN-RXN: argininosuccinate synthetase | L-aspartate + ATP + L-citrulline => H+ + L-arginino-succinate + diphosphate + AMP | cytosol | - | LF82_0121 | -
ARGSUCCINLYA-RXN: argininosuccinate lyase | L-arginino-succinate <=> fumarate + L-arginine | cytosol | - | LF82_0122 | -

Genes: LF82_0122, LF82_0121, LF82_0266, LF82_0265, LF82_0123, LF82_715